Lactobacillus brevis strain CRL 2013 (Tjmoutinho/Lactobacillus), a genome-scale metabolic model of Levilactobacillus brevis: subsystems with one or two reactions
The model file names no subsystems; reactions are grouped by the subsystem or pathway that their identifiers have in BiGG, VMH, KEGG or MetaCyc, so a group may be only a fragment of its pathway.

Biosynthesis of siderophore group nonribosomal peptides
1. Isochorismate pyruvate-hydrolase (rxn02177_c), EC 3.3.2.1
   H2O + Isochorismate -> Pyruvate + 2,3-Dihydroxy-2,3-dihydrobenzoate  (cytosol)
   Genes: 1580__SBML_DOTtSBML_DOT__peg_._1487

S-adenosyl-L-methionine cycle I
1. S-ribosylhomocysteine lyase (rxn05958_c), EC 4.4.1.21
   S-Ribosylhomocysteine -> Homocysteine + 4-5-dihydroxy-2-3-pentanedione  (cytosol)
   Genes: 1580__SBML_DOTtSBML_DOT__peg_._1262

Methane metabolism
1. D-arabino-hex-3-ulose-6-phosphate isomerase (rxn03644_c), EC 5.3.1.27
   D-arabino-6-Phospho-hex-3-ulose <-> D-fructose-6-phosphate  (cytosol)
   Genes: 1580__SBML_DOTtSBML_DOT__peg_._2414 or 1580__SBML_DOTtSBML_DOT__peg_._1095
2. ATP:D-fructose-6-phosphate 1-phosphotransferase (rxn00545_c), EC 2.7.1.11
   ATP + D-fructose-6-phosphate <-> ADP + H+ + D-fructose-1,6-bisphosphate  (cytosol)
   Genes: 1580__SBML_DOTtSBML_DOT__peg_._2065 or 1580__SBML_DOTtSBML_DOT__peg_._778

superpathway of (Kdo)2-lipid A biosynthesis
1. D-arabinose-5-phosphate aldose-ketose-isomerase (rxn01117_c), EC 5.3.1.13
   D-Arabinose5-phosphate <-> D-Ribulose5-phosphate  (cytosol)
   Genes: 1580__SBML_DOTtSBML_DOT__peg_._1036 or 1580__SBML_DOTtSBML_DOT__peg_._1245

(aminomethyl)phosphonate degradation
1. diphosphate phosphohydrolase (rxn00001_c), EC 3.6.1.1
   H2O + PPi -> 2 Phosphate + H+  (cytosol)
   Genes: 1580__SBML_DOTtSBML_DOT__peg_._1621

Phosphonate and phosphinate metabolism
1. CTP:ethanolamine-phosphate cytidylyltransferase (rxn02961_c), EC 2.7.7.14
   CTP + Ciliatine <-> PPi + H+ + CMPciliatine  (cytosol)
   Genes: 1580__SBML_DOTtSBML_DOT__peg_._1378

Ascorbate and aldarate metabolism
1. galactarate hydro-lyase (5-dehydro-4-deoxy-D-glucarate-forming) (rxn03887_c), EC 4.2.1.42
   D-Mucic acid -> H2O + 5-Dehydro-4-deoxy-D-glucarate  (cytosol)
   Genes: 1580__SBML_DOTtSBML_DOT__peg_._889
2. rxn07493 (rxn07493_c), EC 2.7.7.-, 2.7.7.69
   Phosphate + H+ + GDP-L-galactose <-> GDP + L-Galactose 1-phosphate  (cytosol)
   Genes: 1580__SBML_DOTtSBML_DOT__peg_._1653

2-deoxy-D-glucose 6-phosphate degradation
1. 2-deoxy-D-gluconate 3-dehydrogenase (rxn02842_c), EC 1.1.1.125
   NAD + 2-Deoxy-D-gluconate <-> NADH + H+ + 3-Dehydro-2-deoxy-D-gluconate  (cytosol)
   Genes: 1580__SBML_DOTtSBML_DOT__peg_._1011 or 1580__SBML_DOTtSBML_DOT__peg_._1246

Inositol phosphate metabolism
1. 1D-myo-Inositol 1-phosphate phosphohydrolase (rxn00881_c), EC 3.1.3.25
   H2O + Inositol 1-phosphate -> Phosphate + L-Inositol  (cytosol)
   Genes: 1580__SBML_DOTtSBML_DOT__peg_._1881
2. 1D-myo-Inositol 4-phosphate phosphohydrolase (rxn00882_c), EC 3.1.3.25
   H2O + Inositol 4-phosphate -> Phosphate + L-Inositol  (cytosol)
   Genes: 1580__SBML_DOTtSBML_DOT__peg_._1881

pyruvate fermentation to opines
1. N-(D-1-carboxyethyl)-beta-alanine:NAD+ oxidoreductase (beta-alanine-forming) (rxn00655_c), EC 1.5.1.26
   H2O + NAD + beta-Alanopine <-> NADH + Pyruvate + H+ + beta-Alanine  (cytosol)
   Genes: 1580__SBML_DOTtSBML_DOT__peg_._1650

Phenylalanine metabolism
1. acetaldehyde:NAD+ oxidoreductase (CoA-acetylating) (rxn00171_c), EC 1.2.1.10
   NAD + CoA + Acetaldehyde <-> NADH + Acetyl-CoA + H+  (cytosol)
   Genes: 1580__SBML_DOTtSBML_DOT__peg_._1024
2. (S)-3-hydroxyacyl-CoA:NAD+ oxidoreductase (rxn04750_c), EC 1.1.1.157, 1.1.1.35
   NAD + 4 H+ + (3S)-3-Hydroxyadipyl-CoA <-> NADH + 3-Oxoadipyl-CoA  (cytosol)
   Genes: 1580__SBML_DOTtSBML_DOT__peg_._2341 or 1580__SBML_DOTtSBML_DOT__peg_._2341

L-proline biosynthesis II (from arginine)
1. L-Citrulline N5-carbamoyldihydrolase (rxn00465_c), EC 3.5.1.20
   H2O + 2 H+ + Citrulline <-> CO2 + NH3 + Ornithine  (cytosol)
   Genes: 1580__SBML_DOTtSBML_DOT__peg_._332 or 1580__SBML_DOTtSBML_DOT__peg_._516 or 1580__SBML_DOTtSBML_DOT__peg_._673

poly(ribitol phosphate) wall teichoic acid biosynthesis I (B. subtilis)
1. UDP-N-acetyl-D-mannosamine:N-acetyl-beta-D-glucosaminyldiphosphoundecaprenol beta-1,4-N-acetylmannosaminyltransferase (rxn03852_c), EC 2.4.1.187
   UDP-N-acetyl-D-mannosamine + Undecaprenyl diphospho N-acetyl-glucosamine <-> UDP + N-Acetyl-beta-D-mannosaminyl-1,4-N-acetyl-D- glucosaminyldiphosphoundecaprenol  (cytosol)
   Genes: 1580__SBML_DOTtSBML_DOT__peg_._2392 or 1580__SBML_DOTtSBML_DOT__peg_._881

Steroid biosynthesis
1. rxn07312 (rxn07312_c), EC 2.1.1.41
   S-Adenosyl-L-methionine + Cycloartenol <-> S-Adenosyl-homocysteine + H+ + 24-Methylenecycloartanol  (cytosol)
   Genes: 1580__SBML_DOTtSBML_DOT__peg_._1651
2. S-Adenosyl-L-methionine:zymosterol C-methyltransferase (rxn03063_c), EC 2.1.1.41
   S-Adenosyl-L-methionine + Zymosterol <-> S-Adenosyl-homocysteine + H+ + Fecosterol  (cytosol)
   Genes: 1580__SBML_DOTtSBML_DOT__peg_._1651

fructan biosynthesis
1. sucrose:sucrose 1'-beta-D-fructosyltransferase (rxn00012_c), EC 2.4.1.99
   2 Sucrose <-> D-Glucose + 1F-beta-D-Fructosylsucrose  (cytosol)
   Genes: 1580__SBML_DOTtSBML_DOT__peg_._2391

glycerol degradation I
1. glycerol transport in/out via diffusion reversible (rxn05581_c)
   Glycerol [cytosol] <-> Glycerol [extracellular]
   Genes: 1580__SBML_DOTtSBML_DOT__peg_._622 or 1580__SBML_DOTtSBML_DOT__peg_._908

citrate lyase activation
1. ATP:3'-dephospho-CoA 5-triphosphoribosyltransferase (rxn09320_c), EC 2.4.2.52, 2.7.8.25
   ATP + Dephospho-CoA <-> Adenine + 2'-(5''-triphosphoribosyl)-3'-dephospho-CoA  (cytosol)
   Genes: 1580__SBML_DOTtSBML_DOT__peg_._2191

Clavulanic acid biosynthesis
1. rxn03762 (rxn03762_c), EC 2.5.1.66
   L-Arginine + Glyceraldehyde3-phosphate <-> Phosphate + H+ + L-N2-(2-Carboxyethyl)arginine  (cytosol)
   Genes: 1580__SBML_DOTtSBML_DOT__peg_._2181 or 1580__SBML_DOTtSBML_DOT__peg_._2470

acetyl-CoA fermentation to butanoate II
1. (S)-3-Hydroxybutanoyl-CoA:NADP+ oxidoreductase (rxn03861_c), EC 1.1.1.157, 1.1.1.36
   NADP + 3-Hydroxybutanoyl-CoA <-> NADPH + 2 H+ + Acetoacetyl-CoA  (cytosol)
   Genes: 1580__SBML_DOTtSBML_DOT__peg_._2341

Synthesis and degradation of ketone bodies
1. acetyl-CoA:acetoacetyl-CoA C-acetyltransferase (thioester-hydrolysing, carboxymethyl-forming) (rxn01454_c), EC 2.3.3.10, 4.1.3.5
   H2O + Acetyl-CoA + Acetoacetyl-CoA -> CoA + H+ + HMG-CoA  (cytosol)
   Genes: 1580__SBML_DOTtSBML_DOT__peg_._1839

Phenylalanine, tyrosine and tryptophan biosynthesis
1. Shikimate:NADP+ 3-oxidoreductase (rxn01740_c), EC 1.1.1.25, 1.1.1.282
   NADP + Shikimate <-> NADPH + H+ + 3-Dehydroshikimate  (cytosol)
   Genes: 1580__SBML_DOTtSBML_DOT__peg_._559

1,3-propanediol biosynthesis (engineered)
1. D-glucose transport in via proton symport (rxn05573_c)
   D-Glucose [extracellular] + H+ [extracellular] <-> D-Glucose [cytosol] + H+ [cytosol]
   Genes: 1580__SBML_DOTtSBML_DOT__peg_._1644 or 1580__SBML_DOTtSBML_DOT__peg_._939

Arachidonic acid metabolism
1. Glutathione: 15-HPETE oxidoreductase (rxn04841_c), EC 1.11.1.9
   2 GSH + 15(S)-HPETE <-> H2O + Oxidized glutathione + 15(S)-HETE  (cytosol)
   Genes: 1580__SBML_DOTtSBML_DOT__peg_._475
2. Glutathione: 5-HPETE oxidoreductase (rxn04840_c), EC 1.11.1.9
   2 GSH + 5(S)-HPETE <-> H2O + Oxidized glutathione + 5-HETE  (cytosol)
   Genes: 1580__SBML_DOTtSBML_DOT__peg_._475

Ether lipid metabolism
1. rxn07261 (rxn07261_c), EC 2.7.8.1
   CMP + 2 H+ + Plasmenylethanolamine <-> CDPethanolamine + 1-Alkenyl-2-acylglycerol  (cytosol)
   Genes: 1580__SBML_DOTtSBML_DOT__peg_._1929
2. CDPethanolamine:1-alkyl-2-acylglycerol ethanolaminephosphotransferase (rxn07100_c), EC 2.7.8.1
   CDPethanolamine + 1-Alkyl-2-acylglycerol <-> CMP + 2 H+ + 1-Alkyl-2-acylglycerophosphoethanolamine  (cytosol)
   Genes: 1580__SBML_DOTtSBML_DOT__peg_._1929

Lipoic acid metabolism
1. ATP:lipoate adenylyltransferase (rxn07584_c), EC 2.7.7.63
   ATP + Lipoate <-> PPi + Lipoyl-AMP  (cytosol)
   Genes: 1580__SBML_DOTtSBML_DOT__peg_._1089 or 1580__SBML_DOTtSBML_DOT__peg_._528 or 1580__SBML_DOTtSBML_DOT__peg_._834

succinoglycan biosynthesis
1. UDP galactose:undecaprenyl-phosphate galactose phosphotransferase (rxn01119_c), EC 2.7.8.6
   UDP-galactose + Undecaprenylphosphate <-> UMP + alpha-D-Galactosyl-diphosphoundecaprenol  (cytosol)
   Genes: 1580__SBML_DOTtSBML_DOT__peg_._2645 or 1580__SBML_DOTtSBML_DOT__peg_._880

Selenocompound metabolism
1. selenophosphate:L-seryl-tRNASec selenium transferase (rxn09244_c), EC 2.9.1.1
   H+ + Selenophosphate + L-Seryl-tRNA(Sec) <-> Phosphate + L-Selenocysteinyl-tRNA(Sec)  (cytosol)
   Genes: 1580__SBML_DOTtSBML_DOT__peg_._2270 or 1580__SBML_DOTtSBML_DOT__peg_._534

Lysine degradation
1. 6-Amino-2-oxohexanoate cyclation (rxn02916_c)
   2-Oxo-6-aminocaproate -> H2O + H+ + delta1-Piperideine-2-carboxylate  (cytosol)
2. N2-(D-1-carboxylethyl)-L-lysine:NADP+ oxidoreductase (L-lysine-forming) (rxn00314_c), EC 1.5.1.16
   H2O + NADP + Lysopine <-> NADPH + Pyruvate + L-Lysine + H+  (cytosol)
   Genes: 1580__SBML_DOTtSBML_DOT__peg_._2395

Chloroalkane and chloroalkene degradation
1. trans-3-Chloro-2-propene-1-ol:NAD+ oxidoreductase (rxn14054_c), EC 1.1.1.1
   NAD + trans-3-Chloro-2-propene-1-ol <-> NADH + H+ + 3-Chloroallyl aldehyde  (cytosol)
   Genes: 1580__SBML_DOTtSBML_DOT__peg_._1024 or 1580__SBML_DOTtSBML_DOT__peg_._1172 or 1580__SBML_DOTtSBML_DOT__peg_._1388 or 1580__SBML_DOTtSBML_DOT__peg_._1540 or 1580__SBML_DOTtSBML_DOT__peg_._163 or 1580__SBML_DOTtSBML_DOT__peg_._316
2. cis-3-Chloro-2-propene-1-ol:NAD+ oxidoreductase (rxn14089_c), EC 1.1.1.1
   NAD + cis-3-Chloro-2-propene-1-ol <-> NADH + H+ + cis-3-Chloroallyl aldehyde  (cytosol)
   Genes: 1580__SBML_DOTtSBML_DOT__peg_._1024 or 1580__SBML_DOTtSBML_DOT__peg_._1172 or 1580__SBML_DOTtSBML_DOT__peg_._1388 or 1580__SBML_DOTtSBML_DOT__peg_._1540 or 1580__SBML_DOTtSBML_DOT__peg_._163 or 1580__SBML_DOTtSBML_DOT__peg_._316

Flavone and flavonol biosynthesis
1. S-Adenosyl-L-methionine:5,7,4'-trihydroxyflavone 4'-O-methyltransferase (rxn02548_c), EC 2.1.1.75
   S-Adenosyl-L-methionine + Apigenin <-> S-Adenosyl-homocysteine + H+ + Acacetin  (cytosol)
   Genes: 1580__SBML_DOTtSBML_DOT__peg_._1716 or 1580__SBML_DOTtSBML_DOT__peg_._424

rubber biosynthesis
1. Farnesyl diphosphate:Isopentenyl diphosphate farnesyl cistransferase (rxn03843_c), EC 2.5.1.-
   Isopentenyldiphosphate + Farnesyldiphosphate -> PPi + H+ + trans,trans,cis-Geranylgeranyl diphosphate  (cytosol)
   Genes: 1580__SBML_DOTtSBML_DOT__peg_._1821

Nitrogen metabolism
1. nitrite:NADP+ oxidoreductase (rxn00572_c), EC 1.7.1.2, 1.7.1.3
   H2O + NADP + Nitrite <-> NADPH + H+ + Nitrate  (cytosol)
   Genes: 1580__SBML_DOTtSBML_DOT__peg_._1135

sophoraflavanone G biosynthesis
1. dimethylallyl-diphosphate:leachianone-G 2''-dimethylallyltransferase (rxn14090_c), EC 2.5.1.71
   DMAPP + Leachianone G <-> PPi + H+ + Sophoraflavanone G  (cytosol)
   Genes: 1580__SBML_DOTtSBML_DOT__peg_._1415
2. dimethylallyl-diphosphate:naringenin 8-dimethylallyltransferase (rxn14264_c), EC 2.5.1.70
   DMAPP + Naringenin <-> PPi + H+ + Flavaprenin  (cytosol)
   Genes: 1580__SBML_DOTtSBML_DOT__peg_._896

Naphthalene degradation
1. (2-naphthyl)methanol:NAD+ oxidoreductase (rxn04736_c), EC 1.1.1.1
   NAD + (2-Naphthyl)methanol <-> NADH + H+ + 2-Naphthaldehyde  (cytosol)
   Genes: 1580__SBML_DOTtSBML_DOT__peg_._1024 or 1580__SBML_DOTtSBML_DOT__peg_._1172 or 1580__SBML_DOTtSBML_DOT__peg_._1388 or 1580__SBML_DOTtSBML_DOT__peg_._1540 or 1580__SBML_DOTtSBML_DOT__peg_._163 or 1580__SBML_DOTtSBML_DOT__peg_._316
2. 1-hydroxymethylnaphthalene:NAD+ oxidoreductase (rxn04726_c), EC 1.1.1.1
   NAD + 1-Naphthalenemethanol <-> NADH + H+ + 1-Naphthaldehyde  (cytosol)
   Genes: 1580__SBML_DOTtSBML_DOT__peg_._1024 or 1580__SBML_DOTtSBML_DOT__peg_._1172 or 1580__SBML_DOTtSBML_DOT__peg_._1388 or 1580__SBML_DOTtSBML_DOT__peg_._1540 or 1580__SBML_DOTtSBML_DOT__peg_._163 or 1580__SBML_DOTtSBML_DOT__peg_._316

heterolactic fermentation
1. rxn11040 (rxn11040_c), EC 1.1.1.343, 1.1.1.44
   NAD + 6-Phospho-D-gluconate <-> NADH + CO2 + D-Ribulose5-phosphate  (cytosol)
   Genes: 1580__SBML_DOTtSBML_DOT__peg_._1053 or 1580__SBML_DOTtSBML_DOT__peg_._991

ATP biosynthesis
1. F(1)-ATPase (rxn10042_c), EC 3.6.3.14, 7.1.2.2
   ADP [cytosol] + Phosphate [cytosol] + 4 H+ [extracellular] <-> H2O [cytosol] + ATP [cytosol] + 3 H+ [cytosol]
   Genes: 1580__SBML_DOTtSBML_DOT__peg_._2183 and 1580__SBML_DOTtSBML_DOT__peg_._2184 and 1580__SBML_DOTtSBML_DOT__peg_._2185 and 1580__SBML_DOTtSBML_DOT__peg_._2186 and 1580__SBML_DOTtSBML_DOT__peg_._2187

Carbon fixation in photosynthetic organisms
1. D-fructose-6-phosphate D-erythrose-4-phosphate-lyase (adding phosphate; acetyl-phosphate-forming) (rxn00548_c), EC 4.1.2.22
   Phosphate + D-fructose-6-phosphate -> H2O + Acetylphosphate + D-Erythrose4-phosphate  (cytosol)
   Genes: 1580__SBML_DOTtSBML_DOT__peg_._2457
2. D-Fructose 6-phosphate:D-glyceraldehyde-3-phosphate glycolaldehyde transferase (rxn00785_c), EC 2.2.1.1
   D-fructose-6-phosphate + Glyceraldehyde3-phosphate <-> D-Xylulose5-phosphate + D-Erythrose4-phosphate  (cytosol)
   Genes: 1580__SBML_DOTtSBML_DOT__peg_._1898 or 1580__SBML_DOTtSBML_DOT__peg_._1978

D-Alanine metabolism
1. alanine racemase (rxn00283_c), EC 5.1.1.1
   L-Alanine <-> D-Alanine  (cytosol)
   Genes: 1580__SBML_DOTtSBML_DOT__peg_._2494 or 1580__SBML_DOTtSBML_DOT__peg_._1982
2. D-AlanineD-Alanine ligase (ADP-forming) (rxn00851_c), EC 6.3.2.4
   ATP + 2 D-Alanine -> ADP + Phosphate + H+ + Ala-Ala  (cytosol)

Citrate cycle (TCA cycle)
1. (S)-malate hydro-lyase (fumarate-forming) (rxn00799_c), EC 4.2.1.2
   L-Malate <-> H2O + Fumarate  (cytosol)
   Genes: 1580__SBML_DOTtSBML_DOT__peg_._2223

Lipopolysaccharide biosynthesis
1. CTP:3-deoxy-D-manno-octulosonate cytidylyltransferase (rxn02405_c), EC 2.7.7.38
   CTP + KDO -> PPi + H+ + CMP-KDO  (cytosol)
   Genes: 1580__SBML_DOTtSBML_DOT__peg_._1820

superpathway of methylglyoxal degradation
1. D-lactate dehydrogenase (rxn08783_c), EC 1.1.-.-, 1.1.2.4, 1.1.5.-
   D-Lactate + Ubiquinone-8 -> Pyruvate + Ubiquinol-8  (cytosol)
   Genes: 1580__SBML_DOTtSBML_DOT__peg_._1111 or 1580__SBML_DOTtSBML_DOT__peg_._1828

aerobic respiration I (cytochrome c)
1. dihydronicotinamide adenine dinucleotide-coenzyme Q reductase (rxn08975_c), EC 1.6.5.2, 1.6.5.3, 1.6.5.9
   NADH + H+ + Ubiquinone-8 -> NAD + Ubiquinol-8  (cytosol)
   Genes: 1580__SBML_DOTtSBML_DOT__peg_._1237

dibenzothiophene desulfurization
1. 2'-hydroxybiphenyl-2-sulfinate sulfohydrolase (rxn05060_c), EC 3.13.1.3
   H2O + 2'-Hydroxybiphenyl-2-sulfinate <-> Sulfite + 2-Biphenylol  (cytosol)
   Genes: 1580__SBML_DOTtSBML_DOT__peg_._276

lactose degradation II
1. 3-Ketolactose galactohydrolase (rxn03273_c), EC 3.2.1.23
   H2O + 3-Ketolactose <-> beta-D-Glucose + 3-Keto-beta-D-galactose  (cytosol)
   Genes: 1580__SBML_DOTtSBML_DOT__peg_._1156

Geraniol degradation
1. 3-hydroxy-5-methylhex-4-enoyl-CoA:NAD+ oxidoreductase (rxn07883_c), EC 1.1.1.35
   NAD + 3-Hydroxy-5-methylhex-4-enoyl-CoA <-> NADH + H+ + 5-Methyl-3-oxo-4-hexenoyl-CoA  (cytosol)
   Genes: 1580__SBML_DOTtSBML_DOT__peg_._2341

Toluene degradation
1. (3S)-3-Hydroxyacyl-CoA:NAD+ oxidoreductase (rxn03860_c), EC 1.1.1.35
   NAD + (Hydroxymethylphenyl)succinyl-CoA <-> NADH + H+ + Benzoylsuccinyl-CoA  (cytosol)
   Genes: 1580__SBML_DOTtSBML_DOT__peg_._2341

Carotenoid biosynthesis
1. violaxanthin-neoxanthin isomerase (epoxide-opening) (rxn04757_c), EC 5.3.99.9
   Violaxanthin <-> Neoxanthin  (cytosol)
   Genes: 1580__SBML_DOTtSBML_DOT__peg_._2365 or 1580__SBML_DOTtSBML_DOT__peg_._430
2. violaxanthin-neoxanthin isomerase (epoxide-opening) (rxn04760_c), EC 5.3.99.9
   9'-cis-Neoxanthin <-> 9-cis-Violaxanthin  (cytosol)
   Genes: 1580__SBML_DOTtSBML_DOT__peg_._2365 or 1580__SBML_DOTtSBML_DOT__peg_._430

Cyanoamino acid metabolism
1. (Z)-phenylacetaldehyde-oxime hydro-lyase (rxn07454_c), EC 4.99.1.7
   (Z)-Phenylacetaldehyde oxime <-> H2O + Benzyl cyanide  (cytosol)
   Genes: 1580__SBML_DOTtSBML_DOT__peg_._2494

ophiobolin F biosynthesis
1. geranylgeranyl-diphosphate:isopentenyl-diphosphate transtransferase (rxn05287_c), EC 2.5.1.81
   Isopentenyldiphosphate + Geranylgeranyl diphosphate -> PPi + H+ + pendp  (cytosol)
   Genes: 1580__SBML_DOTtSBML_DOT__peg_._895

Metabolism of xenobiotics by cytochrome P450
1. Trichloroethanol:NAD+ oxidoreductase (rxn04908_c), EC 1.1.1.1
   NADH + H+ + Chloral hydrate <-> H2O + NAD + Trichloroethanol  (cytosol)
   Genes: 1580__SBML_DOTtSBML_DOT__peg_._1024 or 1580__SBML_DOTtSBML_DOT__peg_._1172 or 1580__SBML_DOTtSBML_DOT__peg_._1388 or 1580__SBML_DOTtSBML_DOT__peg_._1540 or 1580__SBML_DOTtSBML_DOT__peg_._163 or 1580__SBML_DOTtSBML_DOT__peg_._316

Glycosphingolipid biosynthesis - ganglio series
1. CMP-N-acetylneuraminate:alpha-N-acetylneuraminyl-2,3-beta-D-galactoside alpha-2,8-N-acetylneuraminyltransferase (rxn06735_c), EC 2.4.99.8
   CMP-N-acetylneuraminate + GM3 <-> CMP + H+ + GD3  (cytosol)
   Genes: 1580__SBML_DOTtSBML_DOT__peg_._1432
2. D-Galactosyl-N-acetyl-D-galactosaminyl-(N-acetylneuraminyl)-D- galactosyl-D-glucosylceramide galactohydrolase (rxn11612_c), EC 3.2.1.23
   H2O + GM1 <-> Galactose + GM2  (cytosol)
   Genes: 1580__SBML_DOTtSBML_DOT__peg_._1156

Drug metabolism - other enzymes
1. 5'-deoxy-5-fluorocytidine aminohydrolase (rxn11749_c), EC 3.5.4.5
   H2O + H+ + 5'-Deoxy-5-fluorocytidine <-> NH3 + Doxifluridine  (cytosol)
   Genes: 1580__SBML_DOTtSBML_DOT__peg_._1429

C5-Branched dibasic acid metabolism
1. methyloxaloacetate carboxy-lyase (2-oxobutanoate-forming) (rxn00736_c), EC 4.1.1.3
   CO2 + 2-Oxobutyrate <-> H+ + Methyloxaloacetate  (cytosol)
   Genes: 1580__SBML_DOTtSBML_DOT__peg_._1550

Tyrosine metabolism
1. 4-Hydroxyphenylpyruvate:oxygen oxidoreductase (decarboxylating) (rxn00033_c), EC 1.2.3.13
   O2 + 2 p-hydroxyphenylpyruvate <-> 2 CO2 + 2 4-Hydroxyphenylacetate  (cytosol)
   Genes: 1580__SBML_DOTtSBML_DOT__peg_._1230
2. 3,4-Dihydroxyphenylethyleneglycol:NAD+ oxidoreductase (rxn03333_c), EC 1.1.1.1
   NAD + 3,4-Dihydroxyphenylethyleneglycol <-> NADH + H+ + 3,4-Dihydroxymandelaldehyde  (cytosol)
   Genes: 1580__SBML_DOTtSBML_DOT__peg_._1024 or 1580__SBML_DOTtSBML_DOT__peg_._1172 or 1580__SBML_DOTtSBML_DOT__peg_._1388 or 1580__SBML_DOTtSBML_DOT__peg_._1540 or 1580__SBML_DOTtSBML_DOT__peg_._163 or 1580__SBML_DOTtSBML_DOT__peg_._316

sedoheptulose bisphosphate bypass
1. ATP:Sedoheptulose 7-phosphate 1-phosphotransferase (rxn01343_c), EC 2.7.1.11
   ATP + Sedoheptulose7-phosphate <-> ADP + H+ + Sedoheptulose 1,7-bisphosphate  (cytosol)
   Genes: 1580__SBML_DOTtSBML_DOT__peg_._2065 or 1580__SBML_DOTtSBML_DOT__peg_._778

pentose phosphate pathway (oxidative branch) I
1. D-glucose-6-phosphate:NADP+ 1-oxidoreductase (rxn00604_c), EC 1.1.1.363, 1.1.1.49
   NADP + D-glucose-6-phosphate <-> NADPH + H+ + 6-phospho-D-glucono-1-5-lactone  (cytosol)
   Genes: 1580__SBML_DOTtSBML_DOT__peg_._995

Folate biosynthesis
1. 7,8-dihydropteroate:L-glutamate ligase (ADP-forming) (rxn01603_c), EC 6.3.2.12, 6.3.2.17
   ATP + L-Glutamate + Dihydropteroate -> ADP + Phosphate + H+ + Dihydrofolate  (cytosol)
   Genes: 1580__SBML_DOTtSBML_DOT__peg_._2157 and 1580__SBML_DOTtSBML_DOT__peg_._2157
2. Tetrahydrofolate:L-glutamate gamma-ligase (ADP-forming) (rxn00689_c), EC 6.3.2.17
   ATP + L-Glutamate + Tetrahydrofolate -> ADP + Phosphate + H+ + THF-L-glutamate  (cytosol)
   Genes: 1580__SBML_DOTtSBML_DOT__peg_._2157 and 1580__SBML_DOTtSBML_DOT__peg_._2157

Xylene degradation
1. propanal:NAD+ oxidoreductase (CoA-acylating) (rxn09944_c), EC 1.2.1.-, 1.2.1.87
   NAD + CoA + Propanal <-> NADH + H+ + Propionyl-CoA  (cytosol)
   Genes: 1580__SBML_DOTtSBML_DOT__peg_._924

superpathway of pentose and pentitol degradation
1. D-Arabinonate hydro-lyase (rxn02172_c), EC 4.2.1.5
   D-Arabinonate <-> H2O + 2-Dehydro-3-deoxy-D-xylonate  (cytosol)
   Genes: 1580__SBML_DOTtSBML_DOT__peg_._1197

glycine betaine biosynthesis IV (from glycine)
1. S-adenosyl-L-methionine:sarcosine N-methyltransferase (rxn05010_c), EC 2.1.1.-, 2.1.1.156, 2.1.1.157
   S-Adenosyl-homocysteine + H+ + Dimethylglycine -> S-Adenosyl-L-methionine + Sarcosine  (cytosol)

L-isoleucine degradation I
1. (S)-3-methyl-2-oxopentanoate:NAD+ 2-oxidoreductase (CoA-methylbutanoylating) (rxn02269_c), EC 1.2.1.-, 1.2.1.25
   NAD + CoA + 3MOP -> NADH + CO2 + 2-Methylbutyryl-CoA  (cytosol)

enterobacterial common antigen biosynthesis
1. UDP-N-acetyl-D-glucosamine:undecaprenyl-phosphate N-acetyl-D-glucosamine phosphotransferase (rxn08040_c), EC 2.7.8.33
   UDP-N-acetylglucosamine + Undecaprenylphosphate -> UMP + Undecaprenyl diphospho N-acetyl-glucosamine  (cytosol)

superpathway of chorismate metabolism
1. 1,4-dihydroxy-2-naphthoate octaprenyltransferase (rxn08333_c), EC 2.5.1.74
   1-4-Dihydroxy-2-naphthoate + Farnesylfarnesylgeraniol -> CO2 + PPi + 2-Demethylmenaquinol 8  (cytosol)
2. S-adenosylmethione:2-demthylmenaquinole methyltransferase (menaquinone 8) (rxn08130_c), EC 2.1.1.163
   S-Adenosyl-L-methionine + 2-Demethylmenaquinol 8 -> S-Adenosyl-homocysteine + H+ + Menaquinol 8  (cytosol)

L-leucine degradation I
1. 4-methyl-2-oxopentanoate:NAD+ oxidoreductase (CoA-mehtylpropanoylating) (rxn01207_c), EC 1.2.1.25
   NAD + CoA + 4MOP -> NADH + CO2 + Isovaleryl-CoA  (cytosol)

Sulfur metabolism
1. L-homocysteine hydrogen-sulfide-lyase (deaminating; 2-oxobutanoate-forming) (rxn00949_c), EC 4.4.1.2
   H2O + Homocysteine -> NH3 + H+ + 2-Oxobutyrate + H2S  (cytosol)